Glycerophospholipid metabolism in an organism or community that the file does not name
Subsystem of SRR9206504.asm1 (Gibbons-Lab/2021_microbiome_course_data), a genome-scale metabolic model of an organism or community that the file does not name. It holds 107 reactions and 18 genes.
The model file names no subsystems; reactions are grouped by the subsystem or pathway that their identifiers have in BiGG, VMH, KEGG or MetaCyc, so a group may be only a fragment of its pathway.

- 2-Acyl-sn-glycero-3-phosphoethanolamine (n-C14:0) + ATP + Tetradecanoate (n-C14:0) => AMP + Phosphatidylethanolamine (ditetradecanoyl, n-C14:0) + Diphosphate in the cytosol. 2-acyl-glycerophospho-ethanolamine acyltransferase (n-C14:0), encoded by k141_28_6 or k141_53_89 or k141_61_171.
- 2-Acyl-sn-glycero-3-phosphoethanolamine (n-C16:0) + ATP + Hexadecanoate (n-C16:0) => AMP + Phosphatidylethanolamine (dihexadecanoyl, n-C16:0) + Diphosphate in the cytosol. 2-acyl-glycerophospho-ethanolamine acyltransferase (n-C16:0) (EC 2.3.1.40), encoded by k141_28_6 or k141_53_89 or k141_61_171.
- 2-Acyl-sn-glycero-3-phosphoethanolamine (n-C18:0) + ATP + Octadecanoate (n-C18:0) => AMP + Phosphatidylethanolamine (dioctadecanoyl, n-C18:0) + Diphosphate in the cytosol. 2-acyl-glycerophospho-ethanolamine acyltransferase (n-C18:0) (EC 2.3.1.40), encoded by k141_28_6 or k141_53_89 or k141_61_171.
- 2-Acyl-sn-glycero-3-phosphoethanolamine (n-C18:1) + ATP + Octadecenoate (n-C18:1) => AMP + Phosphatidylethanolamine (dioctadec-11-enoyl, n-C18:1) + Diphosphate in the cytosol. 2-acyl-glycerophospho-ethanolamine acyltransferase (n-C18:1), encoded by k141_28_6 or k141_53_89 or k141_61_171.
- 2-Acyl-sn-glycero-3-phosphoglycerol (n-C16:0) + ATP + Hexadecanoate (n-C16:0) => AMP + Phosphatidylglycerol (dihexadecanoyl, n-C16:0) + Diphosphate in the cytosol. 2-acyl-glycerophospho-glycerol acyltransferase (n-C16:0), encoded by k141_28_6 or k141_53_89 or k141_61_171.
- 2 Phosphatidylglycerol (dihexadecanoyl, n-C16:0) <=> Cardiolipin (tetrahexadecanoyl, n-C16:0) + Glycerol in the cytosol. Cardiolipin synthase (n-C16:0), encoded by k141_91_136.
- CDP-1,2-dihexadecanoylglycerol + Phosphatidylglycerol (dihexadecanoyl, n-C16:0) <=> Cardiolipin (tetrahexadecanoyl, n-C16:0) + CMP + H+ in the cytosol. CLS, no gene assigned.
- 2-Acyl-sn-glycero-3-phosphoglycerol (n-C18:1) + ATP + Octadecenoate (n-C18:1) => AMP + Phosphatidylglycerol (dioctadec-11-enoyl, n-C18:1) + Diphosphate in the cytosol. 2-acyl-glycerophospho-glycerol acyltransferase (n-C18:1), encoded by k141_28_6 or k141_53_89 or k141_61_171.
- Dodecanoyl-ACP (n-C12:0ACP) + H+ + Phosphate => Acyl carrier protein + Dodecanoly-phosphate (n-C12:0) in the cytosol. Acyl-(acyl carrier protein):phosphate acyltransferase (C12:0), encoded by k141_82_11.
- Dodecanoly-phosphate (n-C12:0) + Glycerol 3-phosphate => 1-dodecanoyl-sn-glycerol 3-phosphate + H+ + Phosphate in the cytosol. Acyl-phosphate:glycerol-3-phosphate acyltransferase (C12:0), no gene assigned.
- 1-dodecanoyl-sn-glycerol 3-phosphate + Dodecanoyl-ACP (n-C12:0ACP) => Acyl carrier protein + 1,2-didodecanoyl-sn-glycerol 3-phosphate in the cytosol. 1-tetradecanoyl-sn-glycerol 3-phosphate O-acyltransferase (n-C12:0) (EC 2.3.1.51), encoded by k141_10_10.
- CTP + H+ + 1,2-didodecanoyl-sn-glycerol 3-phosphate => CDP-1,2-didodecanoylglycerol + Diphosphate in the cytosol. CDP-diacylglycerol synthetase (n-C12:0) (EC 2.7.7.41), encoded by k141_37_78 or k141_91_163.
- CDP-1,2-didodecanoylglycerol + Glycerol 3-phosphate => CMP + H+ + Phosphatidylglycerophosphate (didodecanoyl, n-C12:0) in the cytosol. Phosphatidylglycerol synthase (n-C12:0) (EC 2.7.8.5), no gene assigned.
- H2O + Phosphatidylglycerophosphate (didodecanoyl, n-C12:0) => Phosphatidylglycerol (didodecanoyl, n-C12:0) + Phosphate in the cytosol. Phosphatidylglycerol phosphate phosphatase (n-C14:0) (EC 3.1.3.27), encoded by k141_5_38.
- CDP-1,2-didodecanoylglycerol + L-Serine => CMP + H+ + Phosphatidylserine (didodecanoyl, n-C12:0) in the cytosol. Phosphatidylserine syntase (n-C12:0) (EC 2.7.8.8), encoded by k141_61_107.
- H+ + Phosphatidylserine (didodecanoyl, n-C12:0) => CO2 + Phosphatidylethanolamine (didodecanoyl, n-C12:0) in the cytosol. Phosphatidylserine decarboxylase (n-C12:0) (EC 4.1.1.65), encoded by k141_61_108.
- H+ + Phosphate + Cis-tetradec-7-enoyl-[acyl-carrier protein] (n-C14:1) => Acyl carrier protein + Tetradecanoyl-phosphate (n-C14:1) in the cytosol. Acyl-(acyl carrier protein):phosphate acyltransferase (C14:1), encoded by k141_82_11.
- H2O + Tetradecanoyl-phosphate (n-C14:1) => 2 H+ + Phosphate + Tetradecenoate (n-C14:1) in the cytosol. Acylphosphatase (C14:1), no gene assigned.
- 2-Acyl-sn-glycero-3-phosphoethanolamine (n-C14:1) + ATP + Tetradecenoate (n-C14:1) => AMP + Phosphatidylethanolamine (ditetradec-7-enoyl, n-C14:1) + Diphosphate in the cytosol. 2-acyl-glycerophospho-ethanolamine acyltransferase (n-C14:1), encoded by k141_28_6 or k141_53_89 or k141_61_171.
- 2-Acyl-sn-glycero-3-phosphoglycerol (n-C14:1) + ATP + Tetradecenoate (n-C14:1) => AMP + Phosphatidylglycerol (ditetradec-7-enoyl, n-C14:1) + Diphosphate in the cytosol. 2-acyl-glycerophospho-glycerol acyltransferase (n-C14:1), encoded by k141_28_6 or k141_53_89 or k141_61_171.
- H+ + Cis-hexadec-9-enoyl-[acyl-carrier protein] (n-C16:1) + Phosphate => Acyl carrier protein + Hexadecanoyl-phosphate (n-C16:1) in the cytosol. Acyl-(acyl carrier protein):phosphate acyltransferase (C16:1), encoded by k141_82_11.
- H2O + Hexadecanoyl-phosphate (n-C16:1) => 2 H+ + Hexadecenoate (n-C16:1) + Phosphate in the cytosol. Acylphosphatase (C16:1), no gene assigned.
- 2-Acyl-sn-glycero-3-phosphoethanolamine (n-C16:1) + ATP + Hexadecenoate (n-C16:1) => AMP + Phosphatidylethanolamine (dihexadec-9enoyl, n-C16:1) + Diphosphate in the cytosol. 2-acyl-glycerophospho-ethanolamine acyltransferase (n-C16:1), encoded by k141_28_6 or k141_53_89 or k141_61_171.
- 2-Acyl-sn-glycero-3-phosphoglycerol (n-C16:1) + ATP + Hexadecenoate (n-C16:1) => AMP + Phosphatidylglycerol (dihexadec-9-enoyl, n-C16:1) + Diphosphate in the cytosol. 2-acyl-glycerophospho-glycerol acyltransferase (n-C16:1), encoded by k141_28_6 or k141_53_89 or k141_61_171.
- 1,2-Diacyl-sn-glycerol (didodecanoyl, n-C12:0) + ATP => ADP + H+ + 1,2-didodecanoyl-sn-glycerol 3-phosphate in the cytosol. Diacylglycerol kinase (n-C12:0), no gene assigned.
- 1,2-Diacyl-sn-glycerol (ditetradecanoyl, n-C14:0) + ATP => ADP + H+ + 1,2-ditetradecanoyl-sn-glycerol 3-phosphate in the cytosol. Diacylglycerol kinase (n-C14:0), no gene assigned.
- CTP + H+ + 1,2-ditetradecanoyl-sn-glycerol 3-phosphate => CDP-1,2-ditetradecanoylglycerol + Diphosphate in the cytosol. CDP-diacylglycerol synthetase (n-C14:0) (EC 2.7.7.41), encoded by k141_37_78 or k141_91_163.
- CDP-1,2-ditetradecanoylglycerol + Glycerol 3-phosphate => CMP + H+ + Phosphatidylglycerophosphate (ditetradecanoyl, n-C14:0) in the cytosol. Phosphatidylglycerol synthase (n-C14:0), no gene assigned.
- H2O + Phosphatidylglycerophosphate (ditetradecanoyl, n-C14:0) => Phosphatidylglycerol (ditetradecanoyl, n-C14:0) + Phosphate in the cytosol. Phosphatidylglycerol phosphate phosphatase (n-C14:0), encoded by k141_5_38.
- 1,2-Diacyl-sn-glycerol (ditetradec-7-enoyl, n-C14:1) + ATP => ADP + H+ + 1,2-ditetradec-7-enoyl-sn-glycerol 3-phosphate in the cytosol. Diacylglycerol kinase (n-C14:1), no gene assigned.
- CTP + H+ + 1,2-ditetradec-7-enoyl-sn-glycerol 3-phosphate => CDP-1,2-ditetradec-7-enoylglycerol + Diphosphate in the cytosol. CDP-diacylglycerol synthetase (n-C14:1) (EC 2.7.7.41), encoded by k141_37_78 or k141_91_163.
- CDP-1,2-ditetradec-7-enoylglycerol + Glycerol 3-phosphate => CMP + H+ + Phosphatidylglycerophosphate (ditetradec-7-enoyl, n-C14:1) in the cytosol. Phosphatidylglycerol synthase (n-C14:1), no gene assigned.
- H2O + Phosphatidylglycerophosphate (ditetradec-7-enoyl, n-C14:1) => Phosphatidylglycerol (ditetradec-7-enoyl, n-C14:1) + Phosphate in the cytosol. Phosphatidylglycerol phosphate phosphatase (n-C14:1), encoded by k141_5_38.
- CDP-1,2-ditetradec-7-enoylglycerol + L-Serine => CMP + H+ + Phosphatidylserine (ditetradec-7-enoyl, n-C14:1) in the cytosol. Phosphatidylserine syntase (n-C14:1), encoded by k141_61_107.
- H+ + Phosphatidylserine (ditetradec-7-enoyl, n-C14:1) => CO2 + Phosphatidylethanolamine (ditetradec-7-enoyl, n-C14:1) in the cytosol. Phosphatidylserine decarboxylase (n-C14:1), encoded by k141_61_108.
- 1,2-Diacyl-sn-glycerol (dihexadecanoyl, n-C16:0) + ATP => ADP + H+ + 1,2-dihexadecanoyl-sn-glycerol 3-phosphate in the cytosol. Diacylglycerol kinase (n-C16:0) (EC 2.7.1.107), no gene assigned.
- CTP + H+ + 1,2-dihexadecanoyl-sn-glycerol 3-phosphate => CDP-1,2-dihexadecanoylglycerol + Diphosphate in the cytosol. CDP-diacylglycerol synthetase (n-C16:0) (EC 2.7.7.41), encoded by k141_37_78 or k141_91_163.
- CDP-1,2-dihexadecanoylglycerol + Glycerol 3-phosphate => CMP + H+ + Phosphatidylglycerophosphate (dihexadecanoyl, n-C16:0) in the cytosol. Phosphatidylglycerol synthase (n-C16:0) (EC 2.7.8.5), encoded by k141_5_36.
- H2O + Phosphatidylglycerophosphate (dihexadecanoyl, n-C16:0) => Phosphatidylglycerol (dihexadecanoyl, n-C16:0) + Phosphate in the cytosol. Phosphatidylglycerol phosphate phosphatase (n-C16:0) (EC 3.1.3.27), encoded by k141_5_38.
- 1,2-Diacyl-sn-glycerol (dihexadec-9-enoyl, n-C16:1) + ATP => ADP + H+ + 1,2-dihexadec-9-enoyl-sn-glycerol 3-phosphate in the cytosol. Diacylglycerol kinase (n-C16:1), no gene assigned.
- CTP + H+ + 1,2-dihexadec-9-enoyl-sn-glycerol 3-phosphate => CDP-1,2-dihexadec-9-enoylglycerol + Diphosphate in the cytosol. CDP-diacylglycerol synthetase (n-C16:1) (EC 2.7.7.41), encoded by k141_37_78 or k141_91_163.
- CDP-1,2-dihexadec-9-enoylglycerol + Glycerol 3-phosphate => CMP + H+ + Phosphatidylglycerophosphate (dihexadec-9-enoyl, n-C16:1) in the cytosol. Phosphatidylglycerol synthase (n-C16:1) (EC 2.7.8.5), no gene assigned.
- H2O + Phosphatidylglycerophosphate (dihexadec-9-enoyl, n-C16:1) => Phosphatidylglycerol (dihexadec-9-enoyl, n-C16:1) + Phosphate in the cytosol. Phosphatidylglycerol phosphate phosphatase (n-C16:1) (EC 3.1.3.27), encoded by k141_5_38.
- CDP-1,2-dihexadec-9-enoylglycerol + L-Serine => CMP + H+ + Phosphatidylserine (dihexadec-9-enoyl, n-C16:1) in the cytosol. Phosphatidylserine syntase (n-C16:1) (EC 2.7.8.8), encoded by k141_61_107.
- H+ + Phosphatidylserine (dihexadec-9-enoyl, n-C16:1) => CO2 + Phosphatidylethanolamine (dihexadec-9enoyl, n-C16:1) in the cytosol. Phosphatidylserine decarboxylase (n-C16:1) (EC 4.1.1.65), encoded by k141_61_108.
- 1,2-Diacyl-sn-glycerol (dioctadecanoyl, n-C18:0) + ATP => ADP + H+ + 1,2-dioctadecanoyl-sn-glycerol 3-phosphate in the cytosol. Diacylglycerol kinase (n-C18:0), no gene assigned.
- CTP + H+ + 1,2-dioctadecanoyl-sn-glycerol 3-phosphate => CDP-1,2-dioctadecanoylglycerol + Diphosphate in the cytosol. CDP-diacylglycerol synthetase (n-C18:0) (EC 2.7.7.41), encoded by k141_37_78 or k141_91_163.
- CDP-1,2-dioctadecanoylglycerol + Glycerol 3-phosphate => CMP + H+ + Phosphatidylglycerophosphate (dioctadecanoyl, n-C18:0) in the cytosol. Phosphatidylglycerol synthase (n-C18:0) (EC 2.7.8.5), no gene assigned.
- H2O + Phosphatidylglycerophosphate (dioctadecanoyl, n-C18:0) => Phosphatidylglycerol (dioctadecanoyl, n-C18:0) + Phosphate in the cytosol. Phosphatidylglycerol phosphate phosphatase (n-C18:0) (EC 3.1.3.27), encoded by k141_5_38.
- 1,2-Diacyl-sn-glycerol (dioctadec-11-enoyl, n-C18:1) + ATP => ADP + H+ + 1,2-dioctadec-11-enoyl-sn-glycerol 3-phosphate in the cytosol. Diacylglycerol kinase (n-C18:1), no gene assigned.
- CTP + H+ + 1,2-dioctadec-11-enoyl-sn-glycerol 3-phosphate => CDP-1,2-dioctadec-11-enoylglycerol + Diphosphate in the cytosol. CDP-diacylglycerol synthetase (n-C18:1) (EC 2.7.7.41), encoded by k141_37_78 or k141_91_163.
- CDP-1,2-dioctadec-11-enoylglycerol + Glycerol 3-phosphate => CMP + H+ + Phosphatidylglycerophosphate (dioctadec-11-enoyl, n-C18:1) in the cytosol. Phosphatidylglycerol synthase (n-C18:1) (EC 2.7.8.5), no gene assigned.
- H2O + Phosphatidylglycerophosphate (dioctadec-11-enoyl, n-C18:1) => Phosphatidylglycerol (dioctadec-11-enoyl, n-C18:1) + Phosphate in the cytosol. Phosphatidylglycerol phosphate phosphatase (n-C18:1) (EC 3.1.3.27), encoded by k141_5_38.
- 2-Acyl-sn-glycero-3-phosphoethanolamine (n-C12:0) + H2O => Dodecanoate (n-C12:0) + Sn-Glycero-3-phosphoethanolamine + H+ in the cytosol. Lysophospholipase L2 (2-acylglycerophosphoethanolamine, n-C12:0), no gene assigned.
- 2-Acyl-sn-glycero-3-phosphoethanolamine (n-C12:0) + ATP + Dodecanoate (n-C12:0) => AMP + Phosphatidylethanolamine (didodecanoyl, n-C12:0) + Diphosphate in the cytosol. 2-acyl-glycerophospho-ethanolamine acyltransferase (n-C12:0), encoded by k141_28_6 or k141_53_89 or k141_61_171.
- 2-Acyl-sn-glycero-3-phosphoglycerol (n-C12:0) + ATP + Dodecanoate (n-C12:0) => AMP + Phosphatidylglycerol (didodecanoyl, n-C12:0) + Diphosphate in the cytosol. 2-acyl-glycerophospho-glycerol acyltransferase (n-C12:0), encoded by k141_28_6 or k141_53_89 or k141_61_171.
- Sn-Glycero-3-phosphoethanolamine + H2O => Ethanolamine + Glycerol 3-phosphate + H+ in the cytosol. Glycerophosphodiester phosphodiesterase (Glycerophosphoethanolamine) (EC 3.1.4.2, 3.1.4.46), encoded by k141_10_44 or k141_18_44 or k141_82_203.
- Dodecanoyl-ACP (n-C12:0ACP) + Glycerol 3-phosphate => 1-dodecanoyl-sn-glycerol 3-phosphate + Acyl carrier protein in the cytosol. Glycerol-3-phosphate acyltransferase (C12:0) (EC 2.3.1.15), encoded by k141_82_11.
- Glycerol 3-phosphate + Cis-tetradec-7-enoyl-[acyl-carrier protein] (n-C14:1) => 1-tetradec-7-enoyl-sn-glycerol 3-phosphate + Acyl carrier protein in the cytosol. Glycerol-3-phosphate acyltransferase (C14:1) (EC 2.3.1.15), encoded by k141_82_11.
- 1-tetradec-7-enoyl-sn-glycerol 3-phosphate + Cis-tetradec-7-enoyl-[acyl-carrier protein] (n-C14:1) => Acyl carrier protein + 1,2-ditetradec-7-enoyl-sn-glycerol 3-phosphate in the cytosol. 1-tetradec-7-enoyl-sn-glycerol 3-phosphate O-acyltransferase (n-C14:1) (EC 2.3.1.51), encoded by k141_10_10.
- Glycerol 3-phosphate + Cis-hexadec-9-enoyl-[acyl-carrier protein] (n-C16:1) => 1-hexadec-9-enoyl-sn-glycerol 3-phosphate + Acyl carrier protein in the cytosol. Glycerol-3-phosphate acyltransferase (C16:1) (EC 2.3.1.15), encoded by k141_82_11.
- 1-hexadec-9-enoyl-sn-glycerol 3-phosphate + Cis-hexadec-9-enoyl-[acyl-carrier protein] (n-C16:1) => Acyl carrier protein + 1,2-dihexadec-9-enoyl-sn-glycerol 3-phosphate in the cytosol. 1-hexadec-7-enoyl-sn-glycerol 3-phosphate O-acyltransferase (n-C16:1) (EC 2.3.1.51), encoded by k141_10_10.
- Dihydroxyacetone phosphate + H+ + Nicotinamide adenine dinucleotide - reduced <=> Glycerol 3-phosphate + Nicotinamide adenine dinucleotide in the cytosol. Glycerol 3 phosphate dehydrogenase  NAD (EC 1.1.1.8, 1.1.1.94), encoded by k141_61_283.
- Glycerol 3-phosphate + Menaquinone 7 => Dihydroxyacetone phosphate + Menaquinol 7 in the cytosol. Glycerol 3 phosphate dehydrogenase  menaquinone 7, encoded by k141_82_318.
- 2-Acyl-sn-glycero-3-phosphoethanolamine (n-C14:1) + H2O => Sn-Glycero-3-phosphoethanolamine + H+ + Tetradecenoate (n-C14:1) in the cytosol. Lysophospholipase L2 (2-acylglycerophosphoethanolamine, n-C14:1), no gene assigned.
- 2-Acyl-sn-glycero-3-phosphoethanolamine (n-C16:1) + H2O => Sn-Glycero-3-phosphoethanolamine + H+ + Hexadecenoate (n-C16:1) in the cytosol. Lysophospholipase L2 (2-acylglycerophosphoethanolamine, n-C16:1), no gene assigned.
- 2-Acyl-sn-glycero-3-phosphoglycerol (n-C12:0) + H2O => Dodecanoate (n-C12:0) + Glycerophosphoglycerol + H+ in the cytosol. Lysophospholipase L2 (2-acylglycerophosphoglycerol, n-C12:0), no gene assigned.
- Glycerophosphoglycerol + H2O => Glycerol 3-phosphate + Glycerol + H+ in the cytosol. Glycerophosphodiester phosphodiesterase (Glycerophosphoglycerol) (EC 3.1.4.46), encoded by k141_18_44 or k141_82_203.
- H2O + Phosphatidylglycerophosphate (didodecanoyl, n-C12:0) => Phosphatidylglycerol (didodecanoyl, n-C12:0) + Phosphate in the periplasm. Phosphatidylglycerol phosphate phosphatase (periplasm, n-C14:0) (EC 3.1.3.27), encoded by k141_5_38.
- 2 Phosphatidylglycerol (didodecanoyl, n-C12:0) <=> Cardiolipin (tetradodecanoyl, n-C12:0) + Glycerol in the periplasm. Cardiolipin synthase (periplasmic, n-C12:0), encoded by k141_33_104 or k141_91_136.
- Cardiolipin (tetradodecanoyl, n-C12:0) + H2O => H+ + 1,2-didodecanoyl-sn-glycerol 3-phosphate + Phosphatidylglycerol (didodecanoyl, n-C12:0) in the periplasm. Cardiolipin hydrolase (periplasm, n-C12:0), no gene assigned.
- H2O + 1,2-didodecanoyl-sn-glycerol 3-phosphate => 1,2-Diacyl-sn-glycerol (didodecanoyl, n-C12:0) + Phosphate in the periplasm. Phosphatidate phosphatase (periplasmic, n-C12:0), no gene assigned.
- H2O + Phosphatidylglycerol (didodecanoyl, n-C12:0) => 2-Acyl-sn-glycero-3-phosphoglycerol (n-C12:0) + Dodecanoate (n-C12:0) + H+ in the periplasm. Phospholipase A1 (phosphatidylglycerol, n-C12:0) (periplasm), no gene assigned.
- 2 Phosphatidylglycerol (ditetradecanoyl, n-C14:0) <=> Cardiolipin (tetratetradecanoyl, n-C14:0) + Glycerol in the periplasm. Cardiolipin synthase (periplasmic, n-C14:0), encoded by k141_33_104 or k141_91_136.
- Cardiolipin (tetratetradecanoyl, n-C14:0) + H2O => H+ + 1,2-ditetradecanoyl-sn-glycerol 3-phosphate + Phosphatidylglycerol (ditetradecanoyl, n-C14:0) in the periplasm. Cardiolipin hydrolase (periplasm, n-C14:0), no gene assigned.
- H2O + 1,2-ditetradecanoyl-sn-glycerol 3-phosphate => 1,2-Diacyl-sn-glycerol (ditetradecanoyl, n-C14:0) + Phosphate in the periplasm. Phosphatidate phosphatase (periplasmic, n-C14:0), no gene assigned.
- 2 Phosphatidylglycerol (ditetradec-7-enoyl, n-C14:1) <=> Cardiolipin (tetratetradec-7-enoyl, n-C14:1) + Glycerol in the periplasm. Cardiolipin synthase (periplasmic, n-C14:1), encoded by k141_33_104 or k141_91_136.
- Cardiolipin (tetratetradec-7-enoyl, n-C14:1) + H2O => H+ + 1,2-ditetradec-7-enoyl-sn-glycerol 3-phosphate + Phosphatidylglycerol (ditetradec-7-enoyl, n-C14:1) in the periplasm. Cardiolipin hydrolase (periplasm, n-C14:1), no gene assigned.
- H2O + 1,2-ditetradec-7-enoyl-sn-glycerol 3-phosphate => 1,2-Diacyl-sn-glycerol (ditetradec-7-enoyl, n-C14:1) + Phosphate in the periplasm. Phosphatidate phosphatase (periplasmic, n-C14:1), no gene assigned.
- H2O + Phosphatidylglycerol (ditetradec-7-enoyl, n-C14:1) => 2-Acyl-sn-glycero-3-phosphoglycerol (n-C14:1) + H+ + Tetradecenoate (n-C14:1) in the periplasm. Phospholipase A1 (phosphatidylglycerol, n-C14:1) (periplasm), no gene assigned.
- 2 Phosphatidylglycerol (dihexadecanoyl, n-C16:0) <=> Cardiolipin (tetrahexadecanoyl, n-C16:0) + Glycerol in the periplasm. Cardiolipin synthase (periplasmic, n-C16:0), encoded by k141_33_104 or k141_91_136.
- Cardiolipin (tetrahexadecanoyl, n-C16:0) + H2O => H+ + 1,2-dihexadecanoyl-sn-glycerol 3-phosphate + Phosphatidylglycerol (dihexadecanoyl, n-C16:0) in the periplasm. Cardiolipin hydrolase (periplasm, n-C16:0), no gene assigned.
- H2O + 1,2-dihexadecanoyl-sn-glycerol 3-phosphate => 1,2-Diacyl-sn-glycerol (dihexadecanoyl, n-C16:0) + Phosphate in the periplasm. Phosphatidate phosphatase (periplasmic, n-C16:0) (EC 3.1.3.4), no gene assigned.
- H2O + Phosphatidylglycerol (dihexadecanoyl, n-C16:0) => 2-Acyl-sn-glycero-3-phosphoglycerol (n-C16:0) + H+ + Hexadecanoate (n-C16:0) in the periplasm. Phospholipase A1 (phosphatidylglycerol, n-C16:0) (periplasm), no gene assigned.
- 2 Phosphatidylglycerol (dihexadec-9-enoyl, n-C16:1) <=> Cardiolipin (tetrahexadec-9-enoyl, n-C16:1) + Glycerol in the periplasm. Cardiolipin synthase (periplasmic, n-C16:1), encoded by k141_33_104 or k141_91_136.
- Cardiolipin (tetrahexadec-9-enoyl, n-C16:1) + H2O => H+ + 1,2-dihexadec-9-enoyl-sn-glycerol 3-phosphate + Phosphatidylglycerol (dihexadec-9-enoyl, n-C16:1) in the periplasm. Cardiolipin hydrolase (periplasm, n-C16:1), no gene assigned.
- H2O + 1,2-dihexadec-9-enoyl-sn-glycerol 3-phosphate => 1,2-Diacyl-sn-glycerol (dihexadec-9-enoyl, n-C16:1) + Phosphate in the periplasm. Phosphatidate phosphatase (periplasmic, n-C16:1), no gene assigned.
- H2O + Phosphatidylglycerol (dihexadec-9-enoyl, n-C16:1) => 2-Acyl-sn-glycero-3-phosphoglycerol (n-C16:1) + H+ + Hexadecenoate (n-C16:1) in the periplasm. Phospholipase A1 (phosphatidylglycerol, n-C16:1) (periplasm), no gene assigned.
- 2 Phosphatidylglycerol (dioctadecanoyl, n-C18:0) <=> Cardiolipin (tetraoctadecanoyl, n-C18:0) + Glycerol in the periplasm. Cardiolipin synthase (periplasmic, n-C18:0), encoded by k141_33_104 or k141_91_136.
- Cardiolipin (tetraoctadecanoyl, n-C18:0) + H2O => H+ + 1,2-dioctadecanoyl-sn-glycerol 3-phosphate + Phosphatidylglycerol (dioctadecanoyl, n-C18:0) in the periplasm. Cardiolipin hydrolase (periplasm, n-C18:0), no gene assigned.
- H2O + 1,2-dioctadecanoyl-sn-glycerol 3-phosphate => 1,2-Diacyl-sn-glycerol (dioctadecanoyl, n-C18:0) + Phosphate in the periplasm. Phosphatidate phosphatase (periplasmic, n-C18:0), no gene assigned.
- 2 Phosphatidylglycerol (dioctadec-11-enoyl, n-C18:1) <=> Cardiolipin (tetraoctadec-11-enoyl, n-C18:1) + Glycerol in the periplasm. Cardiolipin synthase (periplasmic, n-C18:1), encoded by k141_33_104 or k141_91_136.
- Cardiolipin (tetraoctadec-11-enoyl, n-C18:1) + H2O => H+ + 1,2-dioctadec-11-enoyl-sn-glycerol 3-phosphate + Phosphatidylglycerol (dioctadec-11-enoyl, n-C18:1) in the periplasm. Cardiolipin hydrolase (periplasm, n-C18:1), no gene assigned.
- H2O + 1,2-dioctadec-11-enoyl-sn-glycerol 3-phosphate => 1,2-Diacyl-sn-glycerol (dioctadec-11-enoyl, n-C18:1) + Phosphate in the periplasm. Phosphatidate phosphatase (periplasmic, n-C18:1), no gene assigned.
- H2O + Phosphatidylglycerol (dioctadec-11-enoyl, n-C18:1) => 2-Acyl-sn-glycero-3-phosphoglycerol (n-C18:1) + H+ + Octadecenoate (n-C18:1) in the periplasm. Phospholipase A1 (phosphatidylglycerol, n-C18:1) (periplasm), no gene assigned.
- H2O + Phosphatidylglycerophosphate (ditetradecanoyl, n-C14:0) => Phosphatidylglycerol (ditetradecanoyl, n-C14:0) + Phosphate in the periplasm. Phosphatidylglycerol phosphate phosphatase (periplasm, n-C14:0), encoded by k141_5_38.
- H2O + Phosphatidylglycerophosphate (ditetradec-7-enoyl, n-C14:1) => Phosphatidylglycerol (ditetradec-7-enoyl, n-C14:1) + Phosphate in the periplasm. Phosphatidylglycerol phosphate phosphatase (periplasm, n-C14:1), encoded by k141_5_38.
- H2O + Phosphatidylglycerophosphate (dihexadecanoyl, n-C16:0) => Phosphatidylglycerol (dihexadecanoyl, n-C16:0) + Phosphate in the periplasm. Phosphatidylglycerol phosphate phosphatase (periplasm, n-C16:0) (EC 3.1.3.27), encoded by k141_5_38.
- H2O + Phosphatidylglycerophosphate (dihexadec-9-enoyl, n-C16:1) => Phosphatidylglycerol (dihexadec-9-enoyl, n-C16:1) + Phosphate in the periplasm. Phosphatidylglycerol phosphate phosphatase (periplasm, n-C16:1) (EC 3.1.3.27), encoded by k141_5_38.
- H2O + Phosphatidylglycerophosphate (dioctadecanoyl, n-C18:0) => Phosphatidylglycerol (dioctadecanoyl, n-C18:0) + Phosphate in the periplasm. Phosphatidylglycerol phosphate phosphatase (periplasm, n-C18:0) (EC 3.1.3.27), encoded by k141_5_38.
- H2O + Phosphatidylglycerophosphate (dioctadec-11-enoyl, n-C18:1) => Phosphatidylglycerol (dioctadec-11-enoyl, n-C18:1) + Phosphate in the periplasm. Phosphatidylglycerol phosphate phosphatase (periplasm, n-C18:1) (EC 3.1.3.27), encoded by k141_5_38.
- H2O + Phosphatidylethanolamine (didodecanoyl, n-C12:0) => 2-Acyl-sn-glycero-3-phosphoethanolamine (n-C12:0) + Dodecanoate (n-C12:0) + H+ in the periplasm. Phospholipase A1 (phosphatidylethanolamine, n-C12:0) (periplasm), no gene assigned.
- H2O + Phosphatidylethanolamine (ditetradecanoyl, n-C14:0) => 2-Acyl-sn-glycero-3-phosphoethanolamine (n-C14:0) + H+ + Tetradecanoate (n-C14:0) in the periplasm. Phospholipase A1 (phosphatidylethanolamine, n-C14:0) (periplasm), no gene assigned.
- H2O + Phosphatidylethanolamine (ditetradec-7-enoyl, n-C14:1) => 2-Acyl-sn-glycero-3-phosphoethanolamine (n-C14:1) + H+ + Tetradecenoate (n-C14:1) in the periplasm. Phospholipase A1 (phosphatidylethanolamine, n-C14:1) (periplasm), no gene assigned.
- H2O + Phosphatidylethanolamine (dihexadec-9enoyl, n-C16:1) => 2-Acyl-sn-glycero-3-phosphoethanolamine (n-C16:1) + H+ + Hexadecenoate (n-C16:1) in the periplasm. Phospholipase A1 (phosphatidylethanolamine, n-C16:1) (periplasm), no gene assigned.
- H2O + Phosphatidylethanolamine (dioctadecanoyl, n-C18:0) => 2-Acyl-sn-glycero-3-phosphoethanolamine (n-C18:0) + H+ + Octadecanoate (n-C18:0) in the periplasm. Phospholipase A1 (phosphatidylethanolamine, n-C18:0) (periplasm) (EC 3.1.1.32), no gene assigned.
- H2O + Phosphatidylethanolamine (dioctadec-11-enoyl, n-C18:1) => 2-Acyl-sn-glycero-3-phosphoethanolamine (n-C18:1) + H+ + Octadecenoate (n-C18:1) in the periplasm. Phospholipase A1 (phosphatidylethanolamine, n-C18:1) (periplasm), no gene assigned.

Genes: k141_28_6, k141_53_89, k141_61_171, k141_82_11, k141_10_10, k141_33_104, k141_91_136, k141_37_78, k141_91_163, k141_61_283, k141_82_318, k141_10_44, k141_18_44, k141_82_203, k141_5_38, k141_5_36, k141_61_108, k141_61_107